One subsystem of AGORA2 Lachnoanaerobaculum saburreum DNF00896, a genome-scale metabolic model of Lachnoanaerobaculum saburreum DNF00896, version 2.01: 5 reactions and 5 genes.
Reactions are grouped by the subsystem they have in other AGORA2 strains.

1. Coproporphyrinogen Oxidase (O2 Required), EC 1.3.3.3
   Coproporphyrinogen III + 2 H+ + O2 -> 2 CO2 + 2 H2O + Protoporphyrinogen IX  (cytoplasm)
   Genes: HMPREF1866_RS04885
   Rhea 18260; KEGG R03220; MetaNetX MNXR96880

2. glutamate-1-semialdehyde aminotransferase, EC 5.4.3.8
   L-Glutamate 1-semialdehyde <-> 5-Amino-4-oxopentanoate  (cytoplasm)
   Genes: HMPREF1866_RS05040
   MetaNetX MNXR2422

3. Porphobilinogen Synthase, EC 4.2.1.24
   2 5-Amino-4-oxopentanoate -> 2 H2O + H+ + Porphobilinogen  (cytoplasm)
   Genes: HMPREF1866_RS05060
   Rhea 24067; KEGG R00036; MetaNetX MNXR103095

4. Hydroxymethylbilane Synthase, EC 2.5.1.61, 4.3.1.8
   H2O + 4 Porphobilinogen -> Hydroxymethylbilane + 4 Ammonium  (cytoplasm)
   Genes: HMPREF1866_RS05050
   Rhea 13188; KEGG R00084; MetaNetX MNXR100658

5. Uroporphyrinogen-Iii Synthase, EC 4.2.1.75
   Hydroxymethylbilane -> H2O + Uroporphyrinogen III  (cytoplasm)
   Genes: HMPREF1866_RS05045
   KEGG R03165; MetaNetX MNXR105139

Subsystem: Heme synthesis